One subsystem of faecalibacterium_taiwanense (brovolia/bacmodel), a genome-scale metabolic model of Faecalibacterium taiwanense: 3 reactions and 1 gene.

1. Isopentenyl-diphosphate delta3-delta2-isomerase, EC 5.3.3.2
   Isopentenyldiphosphate <=> DMAPP  (cytosol)
   KEGG R01123; MetaNetX MNXR100796

2. Dimethylallyl-diphosphate:isopentenyl-diphosphate, EC 2.5.1.1
   Isopentenyldiphosphate + DMAPP <=> PPi + H+ + Geranyldiphosphate  (cytosol)
   Genes: scaffold3_size318724_230
   KEGG R01658; MetaNetX MNXR97512

3. Isopentenyl phosphate isomerase, EC 5.3.3.2
   Isopentenyl phosphate <=> DMAP  (cytosol)

Subsystem: mono-trans, poly-cis decaprenyl phosphate biosynthesis